Sulfur relay system - Brucella suis bv. 1
KEGG pathway bsf04122
Organism: Brucella suis bv. 1 (Prokaryotes > Bacteria > Alphaproteobacteria > Brucella)
The steps and any description are KEGG's general ones. This genome's genes are matched to them by orthology.
Class: Genetic Information Processing > Folding, sorting and degradation

Interactions and regulation (reference wiring, genes placed by orthology):
  BSS2_I0908 [iscS] activates BSS2_I1027 [TST].
  BSS2_I0908 [iscS] activates BSS2_I1968 [tusA].
  moaD binds moeB.
  moaD activates moaE.
  BSS2_I0908 [iscS] activates moeB.

Genes:
  BSS2_I0908: cysteine desulfurase [K04487; EC 2.8.1.7]
  BSS2_I1027: rhodanese family protein [K01011; EC 2.8.1.1, 2.8.1.2]
  BSS2_I1968: hypothetical protein [K04085; EC 2.8.1.-]
  mnmA (BSS2_I1543): mnmA [K00566; EC 2.8.1.13]
  moaE (BSS2_I0678): molybdopterin-converting factor subunit 2 [K03635; EC 2.8.1.12]
  moaA (BSS2_I0935): moaA [K03639; EC 4.1.99.22]
  moaD (BSS2_I0679): molybdopterin (MPT) converting factor, subunit 1 [K03636]
  moeB (BSS2_I0004): molybdopterin biosynthesis protein MoeB [K21029; EC 2.7.7.80]
  moaC (BSS2_I1111): moaC [K03637; EC 4.6.1.17]
  mogA (BSS2_II0472): molybdenum cofactor biosynthesis protein MogA [K03831; EC 2.7.7.75]
  BSS2_I0209: thiamine biosynthesis protein ThiS [K03154]
